# Cardiolipin Biosynthesis CL(a-13:0/a-13:0/a-25:0/i-22:0) (SMP0043749, PW044653)

Organism: Homo sapiens
Category: Disease

## Description
Cardiolipin (CL) is an important component of the inner mitochondrial membrane where it constitutes about 20% of the total lipid composition. It is essential for the optimal function of numerous enzymes that are involved in mitochondrial energy metabolism. (Wikipedia) Cardiolipin biosynthesis occurs mainly in the mitochondria, but there also exists an alternative synthesis route for CDP-diacylglycerol that takes place in the endoplasmic reticulum. This second route may supplement this pathway. All membrane-localized enzymes are coloured dark green in the image. First, dihydroxyacetone phosphate (or glycerone phosphate) from glycolysis is used by the cytosolic enzyme glycerol-3-phosphate dehydrogenase [NAD(+)] to synthesize sn-glycerol 3-phosphate. Second, the mitochondrial outer membrane enzyme glycerol-3-phosphate acyltransferase esterifies an acyl-group to the sn-1 position of sn-glycerol 3-phosphate to form 1-acyl-sn-glycerol 3-phosphate (lysophosphatidic acid or LPA). Third, the enzyme 1-acyl-sn-glycerol-3-phosphate acyltransferase converts LPA into phosphatidic acid (PA or 1,2-diacyl-sn-glycerol 3-phosphate) by esterifying an acyl-group to the sn-2 position of the glycerol backbone. PA is then transferred to the inner mitochondrial membrane to continue cardiolipin synthesis. Fourth, magnesium-dependent phosphatidate cytidylyltransferase catalyzes the conversion of PA into CDP-diacylglycerol. Fifth, CDP-diacylglycerol--glycerol-3-phosphate 3-phosphatidyltransferase synthesizes phosphatidylglycerophosphate (PGP). Sixth, phosphatidylglycerophosphatase and protein-tyrosine phosphatase dephosphorylates PGP to form phosphatidylglycerol (PG). Last, cardiolipin synthase catalyzes the synthesis of cardiolipin by transferring a phosphatidyl group from a second CDP-diacylglycerol to PG. It requires a divalent metal cation cofactor. Newly synthesized cardiolipins undergo remodeling, a process carried out by the enzyme tafazzin. A mutated tafazzin gene disrupts this post-synthetic remodeling and causes Barth syndrome (BTHS), an X-linked human disease (PMID: 16973164). BTHS patients seem to lack acyl specificity and consequently, many potential cardiolipin species can exist (PMID: 16226238).

## Reactions and transport
1. NADH + Dihydroxyacetone phosphate + Hydrogen Ion => NAD + Glycerol 3-phosphate; catalysed by Glycerol-3-phosphate dehydrogenase [NAD(+)], cytoplasmic (GPD1)
2. Anteisotridecanoyl-CoA + Glycerol 3-phosphate => Coenzyme A + LPA(a-13:0/0:0); catalysed by Glycerol-3-phosphate acyltransferase 1, mitochondrial (GPAM)
3. Anteisotridecanoyl-CoA + LPA(a-13:0/0:0) => Coenzyme A + PA(a-13:0/a-13:0); catalysed by 1-acyl-sn-glycerol-3-phosphate acyltransferase epsilon (AGPAT5)
4. Cytidine triphosphate + PA(a-13:0/a-13:0) => CDP-DG(a-13:0/a-13:0) + Pyrophosphate; catalysed by Phosphatidate cytidylyltransferase 2 (CDS2); EC 2.7.7.41
5. CDP-DG(a-13:0/a-13:0) + Glycerol 3-phosphate => Cytidine monophosphate + PGP(a-13:0/a-13:0); catalysed by CDP-diacylglycerol--glycerol-3-phosphate 3-phosphatidyltransferase, mitochondrial (PGS1); EC 2.7.8.5
6. Water + PGP(a-13:0/a-13:0) => Phosphate + PG(a-13:0/a-13:0); catalysed by Phosphatidylglycerophosphatase and protein-tyrosine phosphatase 1 (PTPMT1)
7. PG(a-13:0/a-13:0) + CDP-DG(a-25:0/i-22:0) => Cytidine monophosphate + CL(a-13:0/a-13:0/a-25:0/i-22:0); catalysed by Cardiolipin synthase (CRLS1)

## Linked pathways
Glycolysis via Dihydroxyacetone phosphate

## Proteins
Phosphatidate cytidylyltransferase 2 (CDS2, O95674); Cardiolipin synthase (CRLS1, Q9UJA2); CDP-diacylglycerol--glycerol-3-phosphate 3-phosphatidyltransferase, mitochondrial (PGS1, Q32NB8); Glycerol-3-phosphate acyltransferase 1, mitochondrial (GPAM, Q9HCL2); Glycerol-3-phosphate dehydrogenase [NAD(+)], cytoplasmic (GPD1, P21695); Phosphatidylglycerophosphatase and protein-tyrosine phosphatase 1 (PTPMT1, Q8WUK0); 1-acyl-sn-glycerol-3-phosphate acyltransferase epsilon (AGPAT5, Q9NUQ2)

## Metabolites
Anteisotridecanoyl-CoA; CDP-DG(a-13:0/a-13:0); CDP-DG(a-25:0/i-22:0); CL(a-13:0/a-13:0/a-25:0/i-22:0); Coenzyme A; Cytidine monophosphate; Cytidine triphosphate; Dihydroxyacetone phosphate; Glycerol 3-phosphate; Hydrogen Ion; LPA(a-13:0/0:0); NAD; NADH; PA(a-13:0/a-13:0); PG(a-13:0/a-13:0); PGP(a-13:0/a-13:0); Phosphate; Pyrophosphate; Water

## References
PMID 16678169, PMID 21173190, PMID 22409430, PMID 18238778, PMID 16460752, PMID 24549054, PMID 7772607, PMID 14702039, PMID 17974005